One subsystem of Path2Models BMID000000141631, a genome-scale metabolic model of Rhizobium etli (strain CFN 42 / ATCC 51251): 9 reactions and 15 genes.
The model assigns no subsystems; reactions are grouped by the KEGG pathway of their KEGG reaction, so a group may be only a fragment of its pathway. Arrows are two-way because the pipeline did not curate directions.

reaction | equation | compartment | EC | gene rule | PMID
Phosphonoacetate phosphonohydrolase | H2O + hydrogen phosphonatoacetate(2-) ⇌ H(+) + acetate + phosphate | intracellular | 3.11.1.2 | RHE_CH02167 | -
acetyl-CoA:demethylphosphinothricin N-acetyltransferase | H(+) + CoA + N-acetyl demethylphosphinothricin ⇌ acetyl-CoA(4-) + demethyl-phosphinothricin | intracellular | 2.3.1.- | RHE_CH01235 or RHE_CH03941 | -
R04249 | (2-aminoethyl)phosphonic acid zwitterion ⇌ 1-hydroxy-2-aminoethylphosphonic acid | intracellular | 1.1.99.- | RHE_CH01727 or RHE_CH01728 or RHE_PE00280 | -
RXN0-6732.c | H(+) + methylphosphonate + ATP ⇌ alpha-D-ribose 1-methylphosphonate 5-triphosphate + adenine | intracellular | 2.7.8.37 | RHE_CH00162 or RHE_CH00165 or RHE_CH00166 or RHE_CH00167 | -
RXN0-6733.c | 2 H(+) + diphosphate(3-) + alpha-D-ribose 1-methylphosphonate 5-phosphate ⇌ alpha-D-ribose 1-methylphosphonate 5-triphosphate + H2O | intracellular | 3.6.1.63 | RHE_CH00155 or RHE_CH01486 | -
alpha-D-Ribose 1-methylphosphonate 5-phosphate <=> alpha-D-Ribose-1,2-cyclic-phosphate-5-phosphate + Methane | alpha-D-ribose 1-methylphosphonate 5-phosphate ⇌ kegg_C20440 + methane | intracellular | 4.7.1.1 | RHE_CH00164 | -
alpha-D-Ribose-1,2-cyclic-phosphate-5-phosphate + H2O <=> D-Ribose 1,5-bisphosphate | kegg_C20440 + H2O ⇌ alpha-D-ribose 1,5-bisphosphate | intracellular | 3.1.4.55 | RHE_CH02155 | -
1-carboxyvinyl carboxyphosphonate phosphorylmutase | 1-carboxylatovinyl carboxylatophosphonate(3-) ⇌ carboxyphosphinopyruvate | intracellular | 2.7.8.23 | MetaCyc_GJJ0_427_MONOMER | -
carboxyphosphonopyruvate carboxy-lyase | H(+) + carboxyphosphinopyruvate ⇌ CO(2) + 3-[hydroxy(oxido)phosphoranyl]pyruvate(2-) | intracellular | 2.7.8.23 | MetaCyc_GJJ0_427_MONOMER | -

Subsystem: Phosphonate and phosphinate metabolism